One subsystem of AGORA2 Bacillus cereus BAG1X2 2, a genome-scale metabolic model of Bacillus cereus BAG1X2 2, version 2.01: 5 reactions and 9 genes.

- ATP + H+ + Propionate -> Propinol adenylate + Diphosphate in the cytosol. Propanoate:CoA ligase (AMP-forming) irreversible, encoded by ICK_RS04190.
- Propinol adenylate + CoA <-> AMP + H+ + Propanoyl-CoA in the cytosol. Propinol Adenylate:Coa Ligase (AMP-Forming) Ec:6.2.1.17 Ec:6.2.1.1, encoded by ICK_RS04190. MetaNetX MNXR5630.
- ATP + D-glycerate -> 3-Phospho-D-glycerate + ADP + H+ in the cytosol. ATP:(R)-Glycerate 3-Phosphotransferase Ec:2.7.1.31, encoded by WP_016084013.1 or ICK_RS14240 or ICK_RS25655 or ICK_RS20620 or ICK_RS23395 or ICK_RS16255 or ICK_RS26420. MetaNetX MNXR2756.
- Isocitrate + NADP+ <-> oxalatosuccinate(3-) + H+ + NADPH in the cytosol. Isocitrate:NADP+ Oxidoreductase (Decarboxylating) Ec:1.1.1.42, encoded by ICK_RS04540. KEGG R01899; MetaNetX MNXR105340.
- oxalatosuccinate(3-) + H+ -> 2-Oxoglutarate + CO2 in the cytosol. Oxalosuccinate:NADP+ Oxidoreductase (Decarboxylating) Ec:1.1.1.42, encoded by ICK_RS04540. KEGG R00268; MetaNetX MNXR105305.

Genes: ICK_RS04540, ICK_RS04190, WP_016084013.1, ICK_RS14240, ICK_RS25655, ICK_RS20620, ICK_RS23395, ICK_RS16255, ICK_RS26420

Subsystem: Unassigned